beta-Alanine metabolism in Pediococcus pentosaceus ATCC 25745
Subsystem of KBase model GCF_000014505.1, a genome-scale metabolic model of Pediococcus pentosaceus ATCC 25745. It holds 3 reactions.
The model file names no subsystems; reactions are grouped by the subsystem or pathway that their identifiers have in BiGG, VMH, KEGG or MetaCyc, so a group may be only a fragment of its pathway.

- NADH + CO2 + Acetyl-CoA → NAD + CoA + 3-Oxopropanoate in the cytosol. 3-Oxopropanoate:NAD+ oxidoreductase (decarboxylating, CoA-acetylating) (EC 1.2.1.18, 1.2.1.27), no gene assigned. KEGG R00705.
- L-Alanine + 3-Oxopropanoate → Pyruvate + beta-Alanine in the cytosol. L-Alanine:3-oxopropanoate aminotransferase (EC 2.6.1.18), no gene assigned. KEGG R00907.
- ATP + beta-Alanine + Pantoate → PPi + AMP + 2 H+ + PAN in the cytosol. (R)-Pantoate:beta-alanine ligase (AMP-forming) (EC 6.3.2.1), no gene assigned. KEGG R02473.